A KEGG organism pathway
Organism: Desulfitobacterium hafniense DCB-2 (Prokaryotes > Bacteria > Clostridia > Desulfitobacterium)
The steps and any description are KEGG's general ones. This genome's genes are matched to them by orthology.

Reaction sequence 1
1. Pyruvate => (S)-2-Acetolactate. (S)-2-Acetolactate + CO2 <=> 2 Pyruvate (R00226, EC 2.2.1.6). Catalysed by acetolactate synthase I/II/III large subunit: Dhaf_1175, Dhaf_2482, Dhaf_3617; acetolactate synthase I/III small subunit: Dhaf_2483, Dhaf_3616.
2. (S)-2-Acetolactate <=> 3-Hydroxy-3-methyl-2-oxobutanoic acid (R05071, EC 1.1.1.86). Catalysed by ketol-acid reductoisomerase: Dhaf_2484.
3. 3-Hydroxy-3-methyl-2-oxobutanoic acid => (R)-2,3-Dihydroxy-3-methylbutanoate. (R)-2,3-Dihydroxy-3-methylbutanoate + NADP+ <=> 3-Hydroxy-3-methyl-2-oxobutanoic acid + NADPH + H+ (R04440, EC 1.1.1.86). Catalysed by ketol-acid reductoisomerase: Dhaf_2484.
- Alternative to steps 2-3: (S)-2-Acetolactate => (R)-2,3-Dihydroxy-3-methylbutanoate. (R)-2,3-Dihydroxy-3-methylbutanoate + NADP+ <=> (S)-2-Acetolactate + NADPH + H+ (R04439, EC 1.1.1.86). Catalysed by ketol-acid reductoisomerase: Dhaf_2484.
4. (R)-2,3-Dihydroxy-3-methylbutanoate => 3-Methyl-2-oxobutanoic acid. (R)-2,3-Dihydroxy-3-methylbutanoate <=> 3-Methyl-2-oxobutanoic acid + H2O (R04441, EC 4.2.1.9). Catalysed by dihydroxy-acid dehydratase: Dhaf_1970, Dhaf_2481.
5. 3-Methyl-2-oxobutanoic acid <=> L-Valine. L-Valine + 2-Oxoglutarate <=> 3-Methyl-2-oxobutanoic acid + L-Glutamate (R01214, EC 2.6.1.42). Catalysed by branched-chain amino acid aminotransferase: Dhaf_2480.
6. New starting compound: 2-Oxobutanoate => (S)-2-Aceto-2-hydroxybutanoate. Pyruvate + 2-Oxobutanoate <=> (S)-2-Aceto-2-hydroxybutanoate + CO2 (R08648, EC 2.2.1.6). Catalysed by acetolactate synthase I/II/III large subunit: Dhaf_1175, Dhaf_2482, Dhaf_3617; acetolactate synthase I/III small subunit: Dhaf_2483, Dhaf_3616.
7. (S)-2-Aceto-2-hydroxybutanoate <=> (R)-3-Hydroxy-3-methyl-2-oxopentanoate (R05069, EC 1.1.1.86). Catalysed by ketol-acid reductoisomerase: Dhaf_2484.
8. (R)-3-Hydroxy-3-methyl-2-oxopentanoate => (R)-2,3-Dihydroxy-3-methylpentanoate. (R)-2,3-Dihydroxy-3-methylpentanoate + NADP+ <=> (R)-3-Hydroxy-3-methyl-2-oxopentanoate + NADPH + H+ (R05068, EC 1.1.1.86). Catalysed by ketol-acid reductoisomerase: Dhaf_2484.
9. (R)-2,3-Dihydroxy-3-methylpentanoate => (S)-3-Methyl-2-oxopentanoic acid. (R)-2,3-Dihydroxy-3-methylpentanoate <=> (S)-3-Methyl-2-oxopentanoic acid + H2O (R05070, EC 4.2.1.9). Catalysed by dihydroxy-acid dehydratase: Dhaf_1970, Dhaf_2481.
10. (S)-3-Methyl-2-oxopentanoic acid <=> L-Isoleucine. L-Isoleucine + 2-Oxoglutarate <=> (S)-3-Methyl-2-oxopentanoic acid + L-Glutamate (R02199, EC 2.6.1.42). Catalysed by branched-chain amino acid aminotransferase: Dhaf_2480.

Reaction sequence 2
1. L-Glutamate => N-Acetyl-L-glutamate. Acetyl-CoA + L-Glutamate <=> CoA + N-Acetyl-L-glutamate (R00259, EC 2.3.1.1). Catalysed by amino-acid N-acetyltransferase: Dhaf_3092; glutamate N-acetyltransferase / amino-acid N-acetyltransferase: Dhaf_0770; N-acetylglutamate synthase: Dhaf_2531.
2. N-Acetyl-L-glutamate => N-Acetyl-L-glutamate 5-phosphate. ATP + N-Acetyl-L-glutamate <=> ADP + N-Acetyl-L-glutamate 5-phosphate (R02649, EC 2.7.2.8). Catalysed by acetylglutamate kinase: Dhaf_0771.
3. N-Acetyl-L-glutamate 5-phosphate => N-Acetyl-L-glutamate 5-semialdehyde. N-Acetyl-L-glutamate 5-semialdehyde + Orthophosphate + NADP+ <=> N-Acetyl-L-glutamate 5-phosphate + NADPH + H+ (R03443, EC 1.2.1.38). Catalysed by N-acetyl-gamma-glutamyl-phosphate reductase: Dhaf_0769.
4. N-Acetyl-L-glutamate 5-semialdehyde => N-Acetylornithine. N-Acetylornithine + 2-Oxoglutarate <=> N-Acetyl-L-glutamate 5-semialdehyde + L-Glutamate (R02283, EC 2.6.1.11). Catalysed by acetylornithine/N-succinyldiaminopimelate aminotransferase: Dhaf_0772.
5. N-Acetylornithine => L-Ornithine. N-Acetylornithine + L-Glutamate <=> L-Ornithine + N-Acetyl-L-glutamate (R02282, EC 2.3.1.35). Catalysed by glutamate N-acetyltransferase / amino-acid N-acetyltransferase: Dhaf_0770.

Reaction sequence 3
1. 3-Methyl-2-oxobutanoic acid + Acetyl-CoA => alpha-Isopropylmalate. alpha-Isopropylmalate + CoA <=> Acetyl-CoA + 3-Methyl-2-oxobutanoic acid + H2O (R01213, EC 2.3.3.13). Catalysed by 2-isopropylmalate synthase: Dhaf_1012.
2. alpha-Isopropylmalate => (2R,3S)-3-Isopropylmalate. alpha-Isopropylmalate <=> 2-Isopropylmaleate + H2O (R03968, EC 4.2.1.33). Catalysed by 3-isopropylmalate/(R)-2-methylmalate dehydratase large subunit: Dhaf_2485; 3-isopropylmalate/(R)-2-methylmalate dehydratase small subunit: Dhaf_2486. Then: (2R,3S)-3-Isopropylmalate <=> 2-Isopropylmaleate + H2O (R04001, EC 4.2.1.33). Catalysed by 3-isopropylmalate/(R)-2-methylmalate dehydratase large subunit: Dhaf_2485; 3-isopropylmalate/(R)-2-methylmalate dehydratase small subunit: Dhaf_2486.
3. (2R,3S)-3-Isopropylmalate => 4-Methyl-2-oxopentanoate. (2R,3S)-3-Isopropylmalate + NAD+ <=> (2S)-2-Isopropyl-3-oxosuccinate + NADH + H+ (R04426, EC 1.1.1.85). Catalysed by 3-isopropylmalate dehydrogenase: Dhaf_2487. Then: 4-Methyl-2-oxopentanoate + CO2 <=> (2S)-2-Isopropyl-3-oxosuccinate (R01652). Non-enzymatic.

Reaction sequence 4 (genes listed for only part of it)
1. Pyruvate + Thiamin diphosphate => 2-(alpha-Hydroxyethyl)thiamine diphosphate. Pyruvate + Thiamin diphosphate <=> 2-(alpha-Hydroxyethyl)thiamine diphosphate + CO2 (R00014, EC 2.2.1.6). Catalysed by acetolactate synthase I/II/III large subunit: Dhaf_1175, Dhaf_2482, Dhaf_3617; acetolactate synthase I/III small subunit: Dhaf_2483, Dhaf_3616.
2. 2-(alpha-Hydroxyethyl)thiamine diphosphate + Enzyme N6-(lipoyl)lysine => [Dihydrolipoyllysine-residue acetyltransferase] S-acetyldihydrolipoyllysine + Thiamin diphosphate. Reaction R03270. No gene is listed for this step.
3. [Dihydrolipoyllysine-residue acetyltransferase] S-acetyldihydrolipoyllysine => Acetyl-CoA + Enzyme N6-(dihydrolipoyl)lysine. Reaction R02569. No gene is listed for this step.
- Alternative to steps 1-3: Pyruvate => Acetyl-CoA. Pyruvate + CoA + NAD+ <=> Acetyl-CoA + CO2 + NADH + H+ (R00209, EC 1.2.1.104). Catalysed by dihydrolipoyl dehydrogenase: Dhaf_4074. Alternatively: 2 Reduced ferredoxin + Acetyl-CoA + CO2 + 2 H+ <=> 2 Oxidized ferredoxin + Pyruvate + CoA (R01196, EC 1.2.7.1). Catalysed by pyruvate-ferredoxin/flavodoxin oxidoreductase: Dhaf_0054, Dhaf_4766. Alternatively: Pyruvate + CoA + Oxidized flavodoxin <=> Acetyl-CoA + CO2 + Reduced flavodoxin (R10866, EC 1.2.8.1). Catalysed by pyruvate-ferredoxin/flavodoxin oxidoreductase: Dhaf_0054, Dhaf_4766.
4. Enzyme N6-(dihydrolipoyl)lysine => Enzyme N6-(lipoyl)lysine. Enzyme N6-(dihydrolipoyl)lysine + NAD+ <=> Enzyme N6-(lipoyl)lysine + NADH + H+ (R07618, EC 1.8.1.4). Catalysed by dihydrolipoyl dehydrogenase: Dhaf_4074.

Reaction sequence 5 (genes listed for only part of it)
1. Oxaloacetate + Acetyl-CoA => Citrate. Citrate + CoA <=> Acetyl-CoA + H2O + Oxaloacetate (R00351, EC 2.3.3.5). Catalysed by 2-methylcitrate synthase: Dhaf_0903.
2. Citrate => Isocitrate. Reaction R01325 then R01900 or R01324. No gene is listed for this step.
3. Isocitrate => 2-Oxoglutarate. Isocitrate + NADP+ <=> Oxalosuccinate + NADPH + H+ (R01899, EC 1.1.1.42). Catalysed by isocitrate dehydrogenase: Dhaf_1523. Then: Oxalosuccinate <=> 2-Oxoglutarate + CO2 (R00268, EC 1.1.1.42). Catalysed by isocitrate dehydrogenase: Dhaf_1523. Alternatively: Isocitrate + NADP+ <=> 2-Oxoglutarate + CO2 + NADPH + H+ (R00267, EC 1.1.1.42). Catalysed by isocitrate dehydrogenase: Dhaf_1523.

Reaction sequence 6 (genes listed for only part of it)
1. Pyruvate => (R)-2-Methylmalate. Reaction R07399. No gene is listed for this step.
2. (R)-2-Methylmalate => 2-Methylmaleate. (R)-2-Methylmalate <=> 2-Methylmaleate + H2O (R03896, EC 4.2.1.35). Catalysed by 3-isopropylmalate/(R)-2-methylmalate dehydratase large subunit: Dhaf_2485; 3-isopropylmalate/(R)-2-methylmalate dehydratase small subunit: Dhaf_2486.
3. 2-Methylmaleate => D-erythro-3-Methylmalate. 2-Methylmaleate + H2O <=> D-erythro-3-Methylmalate (R03898, EC 4.2.1.35). Catalysed by 3-isopropylmalate/(R)-2-methylmalate dehydratase large subunit: Dhaf_2485; 3-isopropylmalate/(R)-2-methylmalate dehydratase small subunit: Dhaf_2486.
4. D-erythro-3-Methylmalate => 2-Oxobutanoate. 2-Oxobutanoate + CO2 + NADH + H+ <=> D-erythro-3-Methylmalate + NAD+ (R00994, EC 1.1.1.85). Catalysed by 3-isopropylmalate dehydrogenase: Dhaf_2487.

Further reactions
- L-Aspartate => 4-Phospho-L-aspartate. ATP + L-Aspartate <=> ADP + 4-Phospho-L-aspartate (R00480, EC 2.7.2.4). Catalysed by aspartate kinase: Dhaf_3243, Dhaf_3659.
- 4-Phospho-L-aspartate => L-Aspartate 4-semialdehyde. L-Aspartate 4-semialdehyde + Orthophosphate + NADP+ <=> 4-Phospho-L-aspartate + NADPH + H+ (R02291, EC 1.2.1.11). Catalysed by aspartate-semialdehyde dehydrogenase: Dhaf_3660.
- Links 2-Oxoglutarate + L-Phenylalanine and L-Glutamate + Phenylpyruvate. L-Phenylalanine + 2-Oxoglutarate <=> Phenylpyruvate + L-Glutamate (R00694, EC 2.6.1.1). Catalysed by aspartate aminotransferase: Dhaf_2311.
- Links 2-Oxoglutarate + L-Tyrosine and L-Glutamate + 3-(4-Hydroxyphenyl)pyruvate. L-Tyrosine + 2-Oxoglutarate <=> 3-(4-Hydroxyphenyl)pyruvate + L-Glutamate (R00734, EC 2.6.1.1). Catalysed by aspartate aminotransferase: Dhaf_2311.
- 2-Oxoglutarate => Succinyl-CoA. 2-Oxoglutarate + CoA + NAD+ <=> Succinyl-CoA + CO2 + NADH + H+ (R08549, EC 1.2.1.105). Catalysed by dihydrolipoyl dehydrogenase: Dhaf_4074.
- 2-Oxoadipate => Glutaryl-CoA. 2-Oxoadipate + CoA + NAD+ <=> Glutaryl-CoA + CO2 + NADH + H+ (R01933, EC 1.2.1.-). Catalysed by dihydrolipoyl dehydrogenase: Dhaf_4074.
- 2-Oxoadipate <=> L-2-Aminoadipate. L-2-Aminoadipate + 2-Oxoglutarate <=> 2-Oxoadipate + L-Glutamate (R01939, EC 2.6.1.39). Catalysed by 2-aminoadipate transaminase: Dhaf_3288.
- 3-Methyl-2-oxobutanoic acid => 2-Methylpropanoyl-CoA. 3-Methyl-2-oxobutanoic acid + CoA + NAD+ <=> 2-Methylpropanoyl-CoA + CO2 + NADH + H+ (R01210, EC 1.2.1.25). Catalysed by dihydrolipoyl dehydrogenase: Dhaf_4074.
- 2-Oxobutanoate <=> (S)-2-Aminobutanoate. (S)-2-Aminobutanoate + 2-Oxoglutarate <=> 2-Oxobutanoate + L-Glutamate (R10991, EC 2.6.1.42). Catalysed by branched-chain amino acid aminotransferase: Dhaf_2480.
- (S)-3-Methyl-2-oxopentanoic acid => (S)-2-Methylbutanoyl-CoA. (S)-3-Methyl-2-oxopentanoic acid + CoA + NAD+ <=> (S)-2-Methylbutanoyl-CoA + CO2 + NADH + H+ (R03171, EC 1.2.1.25). Catalysed by dihydrolipoyl dehydrogenase: Dhaf_4074.
- Oxaloacetate <=> L-Aspartate. L-Aspartate + 2-Oxoglutarate <=> Oxaloacetate + L-Glutamate (R00355, EC 2.6.1.1). Catalysed by aspartate aminotransferase: Dhaf_2311.
- alpha-Isopropylmalate => (2R,3S)-3-Isopropylmalate. (2R,3S)-3-Isopropylmalate <=> alpha-Isopropylmalate (R10170, EC 4.2.1.33). Catalysed by 3-isopropylmalate/(R)-2-methylmalate dehydratase large subunit: Dhaf_2485; 3-isopropylmalate/(R)-2-methylmalate dehydratase small subunit: Dhaf_2486.
- (2R,3S)-3-Isopropylmalate => 4-Methyl-2-oxopentanoate. (2R,3S)-3-Isopropylmalate + NAD+ <=> 4-Methyl-2-oxopentanoate + CO2 + NADH + H+ (R10052, EC 1.1.1.85). Catalysed by 3-isopropylmalate dehydrogenase: Dhaf_2487.
- 4-Methyl-2-oxopentanoate <=> L-Leucine. L-Leucine + 2-Oxoglutarate <=> 4-Methyl-2-oxopentanoate + L-Glutamate (R01090, EC 2.6.1.42). Catalysed by branched-chain amino acid aminotransferase: Dhaf_2480.
- 4-Methyl-2-oxopentanoate => 3-Methylbutanoyl-CoA. 4-Methyl-2-oxopentanoate + CoA + NAD+ <=> 3-Methylbutanoyl-CoA + CO2 + NADH + H+ (R01651, EC 1.2.1.25). Catalysed by dihydrolipoyl dehydrogenase: Dhaf_4074.
- L-Alanine <=> Pyruvate. L-Alanine + Glyoxylate <=> Pyruvate + Glycine (R00369, EC 2.6.1.-). Catalysed by 2-aminoadipate transaminase: Dhaf_3288.
- 2-(2'-Methylthio)ethylmalic acid <=> 3-(2'-Methylthio)ethylmalic acid (R08620, EC 4.2.1.170). Catalysed by 3-isopropylmalate/(R)-2-methylmalate dehydratase large subunit: Dhaf_2485.
- Links 2-Oxo-5-methylthiopentanoic acid and Homomethionine. 2-Oxo-5-methylthiopentanoic acid + L-Amino acid <=> Homomethionine + 2-Oxo acid (R08622, EC 2.6.1.-). Catalysed by branched-chain amino acid aminotransferase: Dhaf_2480.
- 2-(3'-Methylthio)propylmalic acid <=> 3-(3'-Methylthio)propylmalic acid (R08624, EC 4.2.1.170). Catalysed by 3-isopropylmalate/(R)-2-methylmalate dehydratase large subunit: Dhaf_2485.
- Links 2-Oxo-6-methylthiohexanoic acid and Dihomomethionine. 2-Oxo-6-methylthiohexanoic acid + L-Amino acid <=> Dihomomethionine + 2-Oxo acid (R08626, EC 2.6.1.-). Catalysed by branched-chain amino acid aminotransferase: Dhaf_2480.
- 2-(4'-Methylthio)butylmalic acid <=> 3-(4'-Methylthio)butylmalic acid (R08628, EC 4.2.1.170). Catalysed by 3-isopropylmalate/(R)-2-methylmalate dehydratase large subunit: Dhaf_2485.
- 2-(5'-Methylthio)pentylmalic acid <=> 3-(5'-Methylthio)pentylmalic acid (R08634, EC 4.2.1.170). Catalysed by 3-isopropylmalate/(R)-2-methylmalate dehydratase large subunit: Dhaf_2485.
- 2-(6'-Methylthio)hexylmalic acid <=> 3-(6'-Methylthio)hexylmalic acid (R08641, EC 4.2.1.170). Catalysed by 3-isopropylmalate/(R)-2-methylmalate dehydratase large subunit: Dhaf_2485.
- 2-(7'-Methylthio)heptylmalic acid <=> 3-(7'-Methylthio)heptylmalic acid (R08645, EC 4.2.1.170). Catalysed by 3-isopropylmalate/(R)-2-methylmalate dehydratase large subunit: Dhaf_2485.

This pathway is 2-Oxocarboxylic acid metabolism - Desulfitobacterium hafniense DCB-2.
KEGG pathway dhd01210
Class: Pathway map

Modules complete in this genome
- Valine/isoleucine biosynthesis, pyruvate => valine / 2-oxobutanoate => isoleucine (M00019)
- Ornithine biosynthesis, glutamate => ornithine (M00028)
- Leucine biosynthesis, 2-oxoisovalerate => 2-oxoisocaproate (M00432)
- Pyruvate oxidation, pyruvate => acetyl-CoA (M00307)
